Pathway: D-Amino acid metabolism - Salmonella enterica subsp. enterica serovar Paratyphi A ATCC9150
KEGG pathway spt00470
Organism: Salmonella enterica subsp. enterica serovar Paratyphi A ATCC9150 (Prokaryotes > Bacteria > Enterobacteria > Salmonella)
Derived from the reference map by orthology, which does not show that the pathway is active here.
Class: Metabolism > Metabolism of other amino acids

[Reactions]
D-Ornithine => Putrescine. D-Ornithine <=> Putrescine + CO2 (R12304, EC 4.1.1.116). Catalysed by D-ornithine/D-lysine decarboxylase: SPA0504.
L-Arginine <=> D-Arginine (R00567, EC 5.1.1.10). Catalysed by amino-acid racemase: ygeA (SPA2882).
L-Alanine <=> D-Alanine (R00401, EC 5.1.1.1). Catalysed by alanine racemase: dadX (SPA1071), SPA3949, alr (SPA4064).
D-Alanine => D-Alanyl-D-alanine. ATP + 2 D-Alanine <=> ADP + Orthophosphate + D-Alanyl-D-alanine (R01150, EC 6.3.2.4). Catalysed by D-alanine-D-alanine ligase: ddlB (SPA0132).
L-Aspartate <=> D-Aspartate (R00491, EC 5.1.1.13). Catalysed by aspartate racemase: SPA4330.
L-Glutamine <=> D-Glutamine (R00579, EC 5.1.1.10). Catalysed by amino-acid racemase: ygeA.
D-Glutamine => D-Glutamate. D-Glutamine + H2O <=> D-Glutamate + Ammonia (R01579, EC 3.5.1.2). Catalysed by glutaminase: yneH (SPA1330).
D-Glutamate => UDP-N-acetylmuramoyl-L-alanyl-D-glutamate. ATP + UDP-N-acetylmuramoyl-L-alanine + D-Glutamate <=> ADP + Orthophosphate + UDP-N-acetylmuramoyl-L-alanyl-D-glutamate (R02783, EC 6.3.2.9). Catalysed by UDP-N-acetylmuramoylalanine--D-glutamate ligase: murD (SPA0128).
N-Acetyl-D-glutamate <=> N-Acetyl-L-glutamate (R13097, EC 5.1.1.25). Catalysed by L-Ala-D/L-Glu epimerase / N-acetyl-D-glutamate racemase: ycjG (SPA1203).
L-Glutamate <=> D-Glutamate (R00260, EC 5.1.1.3). Catalysed by glutamate racemase: murI (SPA3969).
L-Serine <=> D-Serine (R00589, EC 5.1.1.10). Catalysed by amino-acid racemase: ygeA.
D-Serine <=> Pyruvate. D-Serine <=> Pyruvate + Ammonia (R00221, EC 4.3.1.18). Catalysed by D-serine dehydratase: dsdA (SPA3653).
L-Ornithine <=> D-Ornithine (R00672, EC 5.1.1.10, 5.1.1.12). Catalysed by ornithine racemase: SPA0506; amino-acid racemase: ygeA.
D-Phenylalanine => Phenylpyruvate. D-Phenylalanine + H2O + Quinone <=> Phenylpyruvate + Ammonia + Hydroquinone (R01374, EC 1.4.5.1). Catalysed by D-amino-acid dehydrogenase: dadA (SPA1070).
L-Cysteine <=> D-Cysteine (R00903, EC 5.1.1.10). Catalysed by amino-acid racemase: ygeA.
D-Cysteine => Pyruvate. D-Cysteine + H2O <=> Hydrogen sulfide + Ammonia + Pyruvate (R01874, EC 4.4.1.15). Catalysed by D-cysteine desulfhydrase: yedO (SPA0916).
LL-2,6-Diaminoheptanedioate <=> meso-2,6-Diaminoheptanedioate (R02735, EC 5.1.1.7). Catalysed by diaminopimelate epimerase: dapF (SPA3788).
meso-2,6-Diaminoheptanedioate => L-Lysine. meso-2,6-Diaminoheptanedioate <=> L-Lysine + CO2 (R00451, EC 4.1.1.20). Catalysed by diaminopimelate decarboxylase: lysA (SPA2880).
L-Lysine <=> D-Lysine (R00460, EC 5.1.1.10). Catalysed by amino-acid racemase: ygeA.
D-Lysine => Cadaverine. D-Lysine <=> Cadaverine + CO2 (R12305, EC 4.1.1.116). Catalysed by D-ornithine/D-lysine decarboxylase: SPA0504.
